Path2Models BMID000000142739: Peptidoglycan biosynthesis
Organism: Buchnera aphidicola subsp. Acyrthosiphon pisum (strain JF99)
13 reactions and 17 genes.
The model assigns no subsystems; reactions are grouped by the KEGG pathway of their KEGG reaction, so a group may be only a fragment of its pathway. Arrows are two-way because the pipeline did not curate directions.

1. UDP-N-acetylmuramoyl-L-alanyl-D-glutamyl-meso-2,6-diaminoheptanedioate:D-alanyl-D-alanine ligase(ADP-forming), EC 6.3.2.10, 6.3.2.15
   H(+) + UDP-N-acetylmuramoyl-L-alanyl-D-glutamyl-6-carboxy-L-lysyl-D-alanyl-D-alanine + ADP + phosphate ⇌ UDP-N-acetylmuramoyl-L-alanyl-D-gamma-glutamyl-meso-2,6-diaminoheptanedioate(4-) + ATP + D-alanyl-D-alanine  (intracellular)
   Genes: CWS_01165 or MetaCyc_BU220_MONOMER

2. UDP-N-acetylmuramoyl-L-alanyl-D-glutamyl-L-lysine:alanyl-D-alanine ligase (ADP-forming), EC 6.3.2.10
   H(+) + ADP + UDP-N-acetyl-alpha-D-muramoyl-L-alanyl-gamma-D-glutamyl-L-lysyl-D-alanyl-D-alanine + phosphate ⇌ ATP + D-alanyl-D-alanine + UDP-N-acetylmuramoyl-L-alanyl-D-gamma-glutamyl-L-lysine(3-)  (intracellular)
   Genes: CWS_01165

3. UDP-N-acetylmuramoyl-L-alanyl-D-glutamate:(L)-meso-2,6-diaminoheptanedioate gamma-ligase (ADP-forming), EC 6.3.2.13
   H(+) + UDP-N-acetylmuramoyl-L-alanyl-D-gamma-glutamyl-meso-2,6-diaminoheptanedioate(4-) + ADP + phosphate ⇌ ATP + meso-2,6-diaminopimelic acid dizwitterion + UDP-N-acetylmuramoyl-L-alanyl-D-glutamate(4-)  (intracellular)
   Genes: CWS_01170 or MetaCyc_BU221_MONOMER

4. UDP-N-acetylmuramoyl-L-alanine:D-glutamate ligase(ADP-forming), EC 6.3.2.9
   H(+) + ADP + phosphate + UDP-N-acetylmuramoyl-L-alanyl-D-glutamate(4-) ⇌ UDP-N-acetylmuramoyl-L-alaninate(3-) + ATP + D-glutamate  (intracellular)
   Genes: CWS_01155 or MetaCyc_BU218_MONOMER

5. UDP-N-acetylmuramate:L-alanine ligase (ADP-forming), EC 6.3.2.8
   H(+) + UDP-N-acetylmuramoyl-L-alaninate(3-) + ADP + phosphate ⇌ ATP + L-alanine zwitterion + UDP-N-acetyl-alpha-D-muramate  (intracellular)
   Genes: CWS_01135 or MetaCyc_BU215_MONOMER

6. UDP-N-acetylmuramate:NADP+ oxidoreductase, EC 1.1.1.158
   H(+) + NADH(2-) + UDP-N-acetyl-3-O-(1-carboxylatovinyl)-alpha-D-glucosamine ⇌ UDP-N-acetyl-alpha-D-muramate + NAD(+)  (intracellular)
   Genes: CWS_00210

7. UDP-N-acetylmuramate:NADP+ oxidoreductase, EC 1.1.1.158
   H(+) + UDP-N-acetyl-3-O-(1-carboxylatovinyl)-alpha-D-glucosamine + NADPH ⇌ NADP(+) + UDP-N-acetyl-alpha-D-muramate  (intracellular)
   Genes: CWS_00210 or MetaCyc_BU045_MONOMER

8. undecaprenyl-diphosphate phosphohydrolase, EC 3.6.1.27
   H2O + Undecaprenyl diphosphate ⇌ H(+) + ditrans,octacis-undecaprenyl phosphate + phosphate  (intracellular)
   Genes: CWS_00295

9. UDPMurAc(oyl-L-Ala-D-gamma-Glu-L-Lys-D-Ala-D-Ala):undecaprenyl-phosphate phospho-N-acetylmuramoyl-pentapeptide-transferase, EC 2.7.8.13
   undecaprenyldiphosphonato-N-acetylmuramoyl-L-alanyl-D-gamma-glutamyl-L-lysyl-D-alanyl-D-alanine + UMP(2-) ⇌ UDP-N-acetyl-alpha-D-muramoyl-L-alanyl-gamma-D-glutamyl-L-lysyl-D-alanyl-D-alanine + ditrans,octacis-undecaprenyl phosphate  (intracellular)
   Genes: CWS_01160

10. UDP-N-acetylmuramoyl-L-alanyl-gamma-D-glutamyl-meso-2,6-diaminopimeloyl-D-alanyl-D-alanine:undecaprenyl-phosphate phospho-N-acetylmuramoyl-pentapeptide-transferase, EC 2.7.8.13
   UDP-N-acetylmuramoyl-L-alanyl-D-glutamyl-6-carboxy-L-lysyl-D-alanyl-D-alanine + ditrans,octacis-undecaprenyl phosphate ⇌ N-acetylmuramoyl-L-alanyl-D-glutamyl-meso-2,6-diaminopimelyl-D-alanyl-D-alanine-diphosphoundecaprenol + UMP(2-)  (intracellular)
   Genes: CWS_01160 or MetaCyc_BU219_MONOMER

11. UDP-N-acetyl-D-glucosamine:undecaprenyl-diphospho-N-acetylmuramoyl-L-alanyl-gamma-D-glutamyl-meso-2,6-diaminopimeloyl-D-alanyl-D-alanine 4-beta-N-acetylglucosaminlytransferase, EC 2.4.1.227
   H(+) + N-acetylmuramoyl-L-alanyl-D-glutamyl-meso-2,6-diaminopimelyl-D-alanyl-D-alanine-diphosphoundecaprenyl-N-acetylglucosamine + UDP ⇌ N-acetylmuramoyl-L-alanyl-D-glutamyl-meso-2,6-diaminopimelyl-D-alanyl-D-alanine-diphosphoundecaprenol + UDP-N-acetyl-alpha-D-glucosamine(2-)  (intracellular)
   Genes: CWS_01145 or MetaCyc_BU216_MONOMER

12. Phosphoenolpyruvate:UDP-N-acetyl-D-glucosamine 1-carboxyvinyl-transferase, EC 2.5.1.7
   UDP-N-acetyl-alpha-D-glucosamine(2-) + phosphoenolpyruvate ⇌ UDP-N-acetyl-3-O-(1-carboxylatovinyl)-alpha-D-glucosamine + phosphate  (intracellular)
   Genes: CWS_02030 or MetaCyc_BU386_MONOMER

13. UDP-N-acetyl-D-glucosamine:N-acetyl-alpha-D-muramyl(oyl-L-Ala-gamma-D-Glu-L-Lys-D-Ala-D-Ala)-diphosphoundecaprenol 4-beta-N-acetylglucosaminlytransferase, EC 2.4.1.227
   H(+) + undecaprenyldiphosphonato-N-acetyl-(N-acetylglucosaminyl)muramoyl-L-alanyl-gamma-D-glutamyl-L-lysyl-D-alanyl-D-alanine + UDP ⇌ undecaprenyldiphosphonato-N-acetylmuramoyl-L-alanyl-D-gamma-glutamyl-L-lysyl-D-alanyl-D-alanine + UDP-N-acetyl-alpha-D-glucosamine(2-)  (intracellular)
   Genes: CWS_01145